Taurine and hypotaurine metabolism in Haemophilus haemolyticus
Subsystem of 726.440 (emmamglass/Bacterial_Pathogens_GENRE_Database), a genome-scale metabolic model of Haemophilus haemolyticus. It holds 3 reactions and 3 genes.
The model file names no subsystems; reactions are grouped by the subsystem or pathway that their identifiers have in BiGG, VMH, KEGG or MetaCyc, so a group may be only a fragment of its pathway.
The model names genes by KEGG entries, such as hhz:NCTC10839_01730. These are probably homologs, not this organism's own genes.

reaction | equation | compartment | EC | gene rule | PMID
Acetate Kinase (Ec:2.7.2.1) | Acetate + ATP <-> Acetylphosphate + ADP | cytosol | 2.7.2.1, 2.7.2.15 | hhz:NCTC10839_01730 | -
Acetyl-Coa:Phosphate Acetyltransferase | Phosphate + Acetyl-CoA <-> CoA + Acetylphosphate | cytosol | 2.3.1.8 | hhz:NCTC10839_01731 | -
(5-L-Glutamyl)-Peptide:Taurine 5-Glutamyltransferase | Taurine + (5-L-Glutamyl)-peptide <-> 5-Glutamyl-taurine + Peptide | cytosol | 2.3.2.2 | hpaz:K756_11830 | -

Genes: hhz:NCTC10839_01730, hpaz:K756_11830, hhz:NCTC10839_01731